A KEGG organism pathway
Organism: Phenylobacterium sp. NIBR 498073 (Prokaryotes > Bacteria > Alphaproteobacteria > Phenylobacterium)
Genes are placed on KEGG's reference pathway by orthology. The organism may not use every step.
Only part of this genome's gene assignments is listed here.

[Reaction sequence 1 (genes listed for only part of it)]
1) Pimeloyl-[acyl-carrier protein] => 8-Amino-7-oxononanoate. Pimeloyl-[acyl-carrier protein] + L-Alanine <=> 8-Amino-7-oxononanoate + Acyl-carrier protein + CO2 (R10124, EC 2.3.1.47). Catalysed by 8-amino-7-oxononanoate synthase: bioF (O4N75_05690).
2) New starting compound: Pimeloyl-CoA => 8-Amino-7-oxononanoate. Pimeloyl-CoA + L-Alanine <=> 8-Amino-7-oxononanoate + CoA + CO2 (R03210, EC 2.3.1.47). Catalysed by 8-amino-7-oxononanoate synthase: bioF.
3) 8-Amino-7-oxononanoate => 7,8-Diaminononanoate. Reaction R03231.
4) 7,8-Diaminononanoate => Dethiobiotin. ATP + 7,8-Diaminononanoate + CO2 <=> ADP + Orthophosphate + Dethiobiotin (R03182, EC 6.3.3.3). Catalysed by dethiobiotin synthetase: bioD (O4N75_05695).
5) Dethiobiotin => Biotin. Dethiobiotin + Sulfur donor + 2 S-Adenosyl-L-methionine + 2 e- + 2 H+ <=> Biotin + 2 L-Methionine + 2 5'-Deoxyadenosine (R01078, EC 2.8.1.6). Catalysed by biotin synthase: bioB (O4N75_01340).

[Reaction sequence 2]
1) Octanoyl-[acp] => [Lipoyl-carrier protein E2]-N6-octanoyl-L-lysine. Octanoyl-[acp] + Lipoyl-carrier protein E2 <=> [Lipoyl-carrier protein E2]-N6-octanoyl-L-lysine + Acyl-carrier protein (R12427, EC 2.3.1.181). Catalysed by lipoyl(octanoyl) transferase: lipB (O4N75_14340).
2) [Lipoyl-carrier protein E2]-N6-octanoyl-L-lysine => Enzyme N6-(dihydrolipoyl)lysine. [Lipoyl-carrier protein E2]-N6-octanoyl-L-lysine + [Fe-S] cluster scaffold protein carrying a [4Fe-4S]2+ cluster + 2 S-Adenosyl-L-methionine + 2 Reduced [2Fe-2S] ferredoxin + 8 H+ <=> Enzyme N6-(dihydrolipoyl)lysine + [Fe-S] cluster scaffold protein + 2 Hydrogen sulfide + 4 Fe2+ + 2 L-Methionine + 2 5'-Deoxyadenosine + 2 Oxidized [2Fe-2S] ferredoxin (R12423, EC 2.8.1.8). Catalysed by lipoyl synthase: lipA (O4N75_12910).
3) From the substrate of step 1: Octanoyl-[acp] => [Glycine cleavage system H]-N6-octanoyl-L-lysine. Octanoyl-[acp] + Glycine cleavage system H <=> [Glycine cleavage system H]-N6-octanoyl-L-lysine + Acyl-carrier protein (R12428, EC 2.3.1.181). Catalysed by lipoyl(octanoyl) transferase: lipB.
4) [Glycine cleavage system H]-N6-octanoyl-L-lysine => Dihydrolipoylprotein. [Glycine cleavage system H]-N6-octanoyl-L-lysine + [Fe-S] cluster scaffold protein carrying a [4Fe-4S]2+ cluster + 2 S-Adenosyl-L-methionine + 2 Reduced [2Fe-2S] ferredoxin + 8 H+ <=> Dihydrolipoylprotein + [Fe-S] cluster scaffold protein + 2 Hydrogen sulfide + 4 Fe2+ + 2 L-Methionine + 2 5'-Deoxyadenosine + 2 Oxidized [2Fe-2S] ferredoxin (R12424, EC 2.8.1.8). Catalysed by lipoyl synthase: lipA.

[Reaction sequence 3 (genes listed for only part of it)]
1) IMP => N6-(1,2-Dicarboxyethyl)-AMP. Reaction R01135.
2) N6-(1,2-Dicarboxyethyl)-AMP => AMP. N6-(1,2-Dicarboxyethyl)-AMP <=> Fumarate + AMP (R01083, EC 4.3.2.2). Catalysed by adenylosuccinate lyase: purB (O4N75_16560).
3) AMP => ADP. Reaction R00127 or R00333.
4) ADP => ATP. ATP + NDP <=> ADP + Nucleoside triphosphate (R00331, EC 2.7.4.6). Catalysed by nucleoside-diphosphate kinase: ndk (O4N75_12665).

[Reaction sequence 4 (genes listed for only part of it)]
1) Cob(II)yrinate a,c diamide => Adenosyl cobyrinate a,c diamide. 2 ATP + 2 Cob(II)yrinate a,c diamide + [Reduced NADPH---hemoprotein reductase] <=> 2 Triphosphate + 2 Adenosyl cobyrinate a,c diamide + [Oxidized NADPH---hemoprotein reductase] (R12184, EC 2.5.1.17). Catalysed by cob(I)alamin adenosyltransferase: cobO (O4N75_18740).
2) Adenosyl cobyrinate a,c diamide => Adenosyl cobyrinate hexaamide. Adenosyl cobyrinate a,c diamide + 4 L-Glutamine + 4 ATP + 4 H2O <=> Adenosyl cobyrinate hexaamide + 4 L-Glutamate + 4 Orthophosphate + 4 ADP (R05225, EC 6.3.5.10). Catalysed by adenosylcobyric acid synthase: O4N75_18715.
3) Adenosyl cobyrinate hexaamide => Adenosyl cobinamide. ATP + Adenosyl cobyrinate hexaamide + (R)-1-Aminopropan-2-ol <=> ADP + Orthophosphate + Adenosyl cobinamide (R07302, EC 6.3.1.10). Catalysed by adenosylcobinamide-phosphate synthase: cbiB (O4N75_18720).
4) Adenosyl cobinamide => Adenosyl cobinamide phosphate. Adenosyl cobinamide + ATP <=> Adenosyl cobinamide phosphate + ADP (R05221, EC 2.7.1.156). Catalysed by adenosylcobinamide kinase / adenosylcobinamide-phosphate guanylyltransferase: cobU (O4N75_18755). Alternatively: Adenosyl cobinamide + GTP <=> Adenosyl cobinamide phosphate + GDP (R06558, EC 2.7.1.156). Catalysed by adenosylcobinamide kinase / adenosylcobinamide-phosphate guanylyltransferase: cobU.
  Alternative to steps 3-4: Adenosyl cobyrinate hexaamide => Adenosyl cobinamide phosphate. Adenosyl cobyrinate hexaamide + D-1-Aminopropan-2-ol O-phosphate + ATP <=> Adenosyl cobinamide phosphate + ADP + Orthophosphate (R06529, EC 6.3.1.10). Catalysed by adenosylcobinamide-phosphate synthase: cbiB.
5) Adenosyl cobinamide phosphate => Adenosine-GDP-cobinamide. Adenosyl cobinamide phosphate + GTP <=> Adenosine-GDP-cobinamide + Diphosphate (R05222, EC 2.7.7.62). Catalysed by adenosylcobinamide kinase / adenosylcobinamide-phosphate guanylyltransferase: cobU.
6) New starting compound: Dimethylbenzimidazole => N1-(5-Phospho-alpha-D-ribosyl)-5,6-dimethylbenzimidazole. Nicotinate D-ribonucleotide + Dimethylbenzimidazole <=> Nicotinate + N1-(5-Phospho-alpha-D-ribosyl)-5,6-dimethylbenzimidazole + H+ (R04148, EC 2.4.2.21). Catalysed by nicotinate-nucleotide--dimethylbenzimidazole phosphoribosyltransferase: cobT (O4N75_18710).
7) N1-(5-Phospho-alpha-D-ribosyl)-5,6-dimethylbenzimidazole => alpha-Ribazole. Reaction R04594.
8) Adenosine-GDP-cobinamide + alpha-Ribazole => Cobamide coenzyme. Cobamide coenzyme + GMP <=> Adenosine-GDP-cobinamide + alpha-Ribazole (R05223, EC 2.7.8.26). Catalysed by adenosylcobinamide-GDP ribazoletransferase: cobS (O4N75_18705).

[Reaction sequence 5 (genes listed for only part of it)]
1) L-Glutamate => L-Glutamyl-tRNA(Glu). tRNA(Glu) + L-Glutamate + ATP <=> L-Glutamyl-tRNA(Glu) + Diphosphate + AMP (R05578, EC 6.1.1.17). Catalysed by glutamyl-tRNA synthetase: gltX (O4N75_13045).
2) L-Glutamyl-tRNA(Glu) => (S)-4-Amino-5-oxopentanoate. Reaction R04109.
3) (S)-4-Amino-5-oxopentanoate => 5-Aminolevulinate. Reaction R02272.
4) 5-Aminolevulinate => Porphobilinogen. 2 5-Aminolevulinate <=> Porphobilinogen + 2 H2O (R00036, EC 4.2.1.24). Catalysed by porphobilinogen synthase: hemB (O4N75_12575).
5) Porphobilinogen => Hydroxymethylbilane. 4 Porphobilinogen + H2O <=> Hydroxymethylbilane + 4 Ammonia (R00084, EC 2.5.1.61). Catalysed by hydroxymethylbilane synthase: hemC (O4N75_01215).
6) Hydroxymethylbilane => Uroporphyrinogen III. Reaction R03165.
7) Uroporphyrinogen III => Coproporphyrinogen III. Uroporphyrinogen III <=> Coproporphyrinogen III + 4 CO2 (R03197, EC 4.1.1.37). Catalysed by uroporphyrinogen decarboxylase: hemE (O4N75_00455).
8) Coproporphyrinogen III => Protoporphyrinogen IX. Coproporphyrinogen III + Oxygen <=> Protoporphyrinogen IX + 2 CO2 + 2 H2O (R03220, EC 1.3.3.3). Catalysed by coproporphyrinogen III oxidase: hemF (O4N75_05490). Alternatively: Coproporphyrinogen III + 2 S-Adenosyl-L-methionine <=> Protoporphyrinogen IX + 2 CO2 + 2 L-Methionine + 2 5'-Deoxyadenosine (R06895, EC 1.3.98.3). Catalysed by oxygen-independent coproporphyrinogen III oxidase: hemN (O4N75_12110).
9) Protoporphyrinogen IX => Protoporphyrin. Reaction R03222 or R09489 or R12605.
10) Protoporphyrin => Heme. Protoporphyrin + Fe2+ <=> Heme + 2 H+ (R00310, EC 4.98.1.1). Catalysed by protoporphyrin/coproporphyrin ferrochelatase: hemH (O4N75_00460).

[Reaction sequence 6 (genes listed for only part of it)]
1) UMP <=> UDP. ATP + UMP <=> ADP + UDP (R00158, EC 2.7.4.22). Catalysed by uridylate kinase: pyrH (O4N75_13120).
2) UDP <=> UTP. ATP + UDP <=> ADP + UTP (R00156, EC 2.7.4.6). Catalysed by nucleoside-diphosphate kinase: ndk.
3) UTP => CTP. Reaction R00571 or R00573.
4) CTP <=> CDP. ATP + CDP <=> ADP + CTP (R00570, EC 2.7.4.6). Catalysed by nucleoside-diphosphate kinase: ndk.

[Reaction sequence 7 (genes listed for only part of it)]
1) Tetrahydrofolate => 5,10-Methylenetetrahydrofolate. 5,10-Methylenetetrahydrofolate + Glycine + H2O <=> Tetrahydrofolate + L-Serine (R00945, EC 2.1.2.1). Catalysed by glycine hydroxymethyltransferase: glyA (O4N75_12540).
2) 5,10-Methylenetetrahydrofolate <=> 5,10-Methenyltetrahydrofolate. 5,10-Methylenetetrahydrofolate + NADP+ <=> 5,10-Methenyltetrahydrofolate + NADPH (R01220, EC 1.5.1.5). Catalysed by methylenetetrahydrofolate dehydrogenase (NADP+) / methenyltetrahydrofolate cyclohydrolase: folD (O4N75_09840).
3) 5,10-Methenyltetrahydrofolate <=> 10-Formyltetrahydrofolate. 5,10-Methenyltetrahydrofolate + H2O <=> 10-Formyltetrahydrofolate + H+ (R01655, EC 3.5.4.9). Catalysed by methylenetetrahydrofolate dehydrogenase (NADP+) / methenyltetrahydrofolate cyclohydrolase: folD.
4) 10-Formyltetrahydrofolate => Tetrahydrofolate. Reaction R00943.

[Reaction sequence 8 (genes listed for only part of it)]
1) L-Valine <=> 3-Methyl-2-oxobutanoic acid. L-Valine + 2-Oxoglutarate <=> 3-Methyl-2-oxobutanoic acid + L-Glutamate (R01214, EC 2.6.1.42). Catalysed by branched-chain amino acid aminotransferase: O4N75_05630.
2) 3-Methyl-2-oxobutanoic acid => 2-Dehydropantoate. 5,10-Methylenetetrahydrofolate + 3-Methyl-2-oxobutanoic acid + H2O <=> Tetrahydrofolate + 2-Dehydropantoate (R01226, EC 2.1.2.11). Catalysed by 3-methyl-2-oxobutanoate hydroxymethyltransferase: panB (O4N75_11445).
3) 2-Dehydropantoate => (R)-Pantoate. Reaction R02472.
4) New starting compound: L-Aspartate => beta-Alanine. Reaction R00489.
5) (R)-Pantoate + beta-Alanine => Pantothenate. ATP + (R)-Pantoate + beta-Alanine <=> AMP + Diphosphate + Pantothenate (R02473, EC 6.3.2.1). Catalysed by pantoate--beta-alanine ligase: panC (O4N75_14290).

[Reaction sequence 9 (genes listed for only part of it)]
1) Glycine + NAD+ => ADP-5-ethyl-4-methylthiazole-2-carboxylate. Reaction R12026.
2) ADP-5-ethyl-4-methylthiazole-2-carboxylate => 2-(2-Carboxy-4-methylthiazol-5-yl)ethyl phosphate. Reaction R10711.
3) New starting compound: Aminoimidazole ribotide => 4-Amino-2-methyl-5-(phosphooxymethyl)pyrimidine. Aminoimidazole ribotide + S-Adenosyl-L-methionine <=> 4-Amino-2-methyl-5-(phosphooxymethyl)pyrimidine + 5'-Deoxyadenosine + L-Methionine + Formate + CO (R03472, EC 4.1.99.17). Catalysed by phosphomethylpyrimidine synthase: thiC (O4N75_06210).
4) 4-Amino-2-methyl-5-(phosphooxymethyl)pyrimidine => 4-Amino-5-hydroxymethyl-2-methylpyrimidine diphosphate. ATP + 4-Amino-2-methyl-5-(phosphooxymethyl)pyrimidine <=> ADP + 4-Amino-5-hydroxymethyl-2-methylpyrimidine diphosphate (R04509, EC 2.7.4.7). Catalysed by hydroxymethylpyrimidine/phosphomethylpyrimidine kinase: thiD (O4N75_20805).
5) 4-Amino-5-hydroxymethyl-2-methylpyrimidine diphosphate + 2-(2-Carboxy-4-methylthiazol-5-yl)ethyl phosphate => Thiamin monophosphate. Reaction R10712.
6) Thiamin monophosphate => Thiamin diphosphate. ATP + Thiamin monophosphate <=> ADP + Thiamin diphosphate (R00617, EC 2.7.4.16). Catalysed by thiamine-monophosphate kinase: thiL (O4N75_12510).

[Further reactions]
  Uroporphyrinogen III => Precorrin 2. 2 S-Adenosyl-L-methionine + Uroporphyrinogen III <=> 2 S-Adenosyl-L-homocysteine + Precorrin 2 (R03194, EC 2.1.1.107). Catalysed by uroporphyrin-III C-methyltransferase: cobA (O4N75_09765), cobA (O4N75_11895).
  Hydrogenobyrinate a,c diamide => Cob(II)yrinate a,c diamide. Hydrogenobyrinate a,c diamide + Cobalt ion + ATP + H2O <=> Cob(II)yrinate a,c diamide + Orthophosphate + ADP + H+ (R05227, EC 6.6.1.2). Catalysed by cobaltochelatase CobS: cobS (O4N75_18065); cobaltochelatase CobT: cobT (O4N75_18105).
  Malonyl-[acp] methyl ester => 3-Ketoglutaryl-[acp] methyl ester. Malonyl-[acp] methyl ester + Malonyl-[acyl-carrier protein] <=> 3-Ketoglutaryl-[acp] methyl ester + CO2 + Acyl-carrier protein (R10115, EC 2.3.1.179, 2.3.1.41). Catalysed by 3-oxoacyl-[acyl-carrier-protein] synthase I: fabB (O4N75_00250); 3-oxoacyl-[acyl-carrier-protein] synthase II: fabF (O4N75_11690), fabF (O4N75_19150).
  3-Hydroxyglutaryl-[acp] methyl ester => Enoylglutaryl-[acp] methyl ester. 3-Hydroxyglutaryl-[acp] methyl ester <=> Enoylglutaryl-[acp] methyl ester + H2O (R10117, EC 4.2.1.59). Catalysed by 3-hydroxyacyl-[acyl-carrier-protein] dehydratase: fabZ (O4N75_13075).
  Glutaryl-[acp] methyl ester => 3-Ketopimeloyl-[acp] methyl ester. Glutaryl-[acp] methyl ester + Malonyl-[acyl-carrier protein] <=> 3-Ketopimeloyl-[acp] methyl ester + CO2 + Acyl-carrier protein (R10119, EC 2.3.1.179, 2.3.1.41). Catalysed by 3-oxoacyl-[acyl-carrier-protein] synthase I: fabB; 3-oxoacyl-[acyl-carrier-protein] synthase II: fabF.
  3-Hydroxypimeloyl-[acp] methyl ester => Enoylpimeloyl-[acp] methyl ester. 3-Hydroxypimeloyl-[acp] methyl ester <=> Enoylpimeloyl-[acp] methyl ester + H2O (R10121, EC 4.2.1.59). Catalysed by 3-hydroxyacyl-[acyl-carrier-protein] dehydratase: fabZ.
  GTP => 2,5-Diamino-6-(5-phospho-D-ribosylamino)pyrimidin-4(3H)-one. GTP + 4 H2O <=> Formate + 2,5-Diamino-6-(5-phospho-D-ribosylamino)pyrimidin-4(3H)-one + 2 Orthophosphate (R00425, EC 3.5.4.25). Catalysed by 3,4-dihydroxy 2-butanone 4-phosphate synthase / GTP cyclohydrolase II: ribB (O4N75_19645).
  D-Ribulose 5-phosphate => L-3,4-Dihydroxybutan-2-one 4-phosphate. D-Ribulose 5-phosphate <=> L-3,4-Dihydroxybutan-2-one 4-phosphate + Formate (R07281, EC 4.1.99.12). Catalysed by 3,4-dihydroxy 2-butanone 4-phosphate synthase / GTP cyclohydrolase II: ribB.
  2-Polyprenyl-6-hydroxyphenol => 2-Polyprenyl-6-methoxyphenol. 2-Polyprenyl-6-hydroxyphenol + S-Adenosyl-L-methionine <=> 2-Polyprenyl-6-methoxyphenol + S-Adenosyl-L-homocysteine (R08769, EC 2.1.1.222). Catalysed by 2-polyprenyl-6-hydroxyphenyl methylase / 3-demethylubiquinone-9 3-methyltransferase: ubiG (O4N75_17600).
  3-Demethylubiquinol => Ubiquinol. S-Adenosyl-L-methionine + 3-Demethylubiquinol <=> S-Adenosyl-L-homocysteine + Ubiquinol (R12657, EC 2.1.1.64). Catalysed by 2-polyprenyl-6-hydroxyphenyl methylase / 3-demethylubiquinone-9 3-methyltransferase: ubiG.
  Coproporphyrin III => Fe-coproporphyrin III. Fe-coproporphyrin III + 2 H+ <=> Coproporphyrin III + Fe2+ (R11329, EC 4.99.1.9). Catalysed by protoporphyrin/coproporphyrin ferrochelatase: hemH.
  L-Tryptophan => L-Formylkynurenine. L-Tryptophan + Oxygen <=> L-Formylkynurenine (R00678, EC 1.13.11.11). Catalysed by tryptophan 2,3-dioxygenase: kynA (O4N75_10745).
  3-Hydroxy-L-kynurenine => 3-Hydroxyanthranilate. 3-Hydroxy-L-kynurenine + H2O <=> 3-Hydroxyanthranilate + L-Alanine (R02668, EC 3.7.1.3). Catalysed by kynureninase: kynU (O4N75_10740).
  Quinolinate => Nicotinate D-ribonucleotide. Nicotinate D-ribonucleotide + Diphosphate + CO2 <=> Quinolinate + 5-Phospho-alpha-D-ribose 1-diphosphate (R03348, EC 2.4.2.19). Catalysed by nicotinate-nucleotide pyrophosphorylase (carboxylating): nadC (O4N75_07945).
  Glycine => 5-Aminolevulinate. Succinyl-CoA + Glycine <=> 5-Aminolevulinate + CoA + CO2 (R00830, EC 2.3.1.37). Catalysed by 5-aminolevulinate synthase: hemA (O4N75_12550).
  7,8-Dihydroneopterin => 6-(Hydroxymethyl)-7,8-dihydropterin. 7,8-Dihydroneopterin <=> Glycolaldehyde + 6-(Hydroxymethyl)-7,8-dihydropterin (R03504, EC 4.1.2.25). Catalysed by 7,8-dihydroneopterin aldolase/epimerase/oxygenase: folB (O4N75_05645).
  6-(Hydroxymethyl)-7,8-dihydropterin => Dihydropteroate. 6-(Hydroxymethyl)-7,8-dihydropterin + 4-Aminobenzoate <=> Dihydropteroate + H2O (R03066, EC 2.5.1.15). Catalysed by dihydropteroate synthase: folP (O4N75_20815).
  6-Hydroxymethyl-7,8-dihydropterin diphosphate => Dihydropteroate. 6-Hydroxymethyl-7,8-dihydropterin diphosphate + 4-Aminobenzoate <=> Diphosphate + Dihydropteroate (R03067, EC 2.5.1.15). Catalysed by dihydropteroate synthase: folP.
  Dihydropteroate => Dihydrofolate. ATP + Dihydropteroate + L-Glutamate <=> ADP + Orthophosphate + Dihydrofolate (R02237, EC 6.3.2.12, 6.3.2.17). Catalysed by dihydrofolate synthase / folylpolyglutamate synthase: O4N75_02285.
  O-Phospho-4-hydroxy-L-threonine => 2-Amino-3-oxo-4-phosphonooxybutyrate. O-Phospho-4-hydroxy-L-threonine + NAD+ <=> 2-Amino-3-oxo-4-phosphonooxybutyrate + NADH + H+ (R05681, EC 1.1.1.262). Catalysed by 4-hydroxythreonine-4-phosphate dehydrogenase: pdxA (O4N75_11815).
  2-Amino-3-oxo-4-phosphonooxybutyrate => 3-Amino-2-oxopropyl phosphate. 2-Amino-3-oxo-4-phosphonooxybutyrate <=> 3-Amino-2-oxopropyl phosphate + CO2 (R07406, EC 1.1.1.262). Catalysed by 4-hydroxythreonine-4-phosphate dehydrogenase: pdxA.
  Pyridoxine phosphate => Pyridoxal phosphate. Pyridoxine phosphate + Oxygen <=> Hydrogen peroxide + Pyridoxal phosphate (R00278, EC 1.4.3.5). Catalysed by pyridoxamine 5'-phosphate oxidase: pdxH (O4N75_06410).
  Pantetheine 4'-phosphate => Dephospho-CoA. ATP + Pantetheine 4'-phosphate <=> Diphosphate + Dephospho-CoA (R03035, EC 2.7.7.3). Catalysed by pantetheine-phosphate adenylyltransferase: coaD (O4N75_09990), coaD (O4N75_11240).
  L-Glutamine => Carbamoyl phosphate. 2 ATP + L-Glutamine + HCO3- + H2O <=> 2 ADP + Orthophosphate + L-Glutamate + Carbamoyl phosphate (R00575, EC 6.3.5.5). Catalysed by carbamoyl-phosphate synthase large subunit: O4N75_01740; carbamoyl-phosphate synthase small subunit: carA (O4N75_08085).
  Orotate + 5-Phospho-alpha-D-ribose 1-diphosphate => Orotidine 5'-phosphate. Orotidine 5'-phosphate + Diphosphate <=> Orotate + 5-Phospho-alpha-D-ribose 1-diphosphate (R01870, EC 2.4.2.10). Catalysed by orotate phosphoribosyltransferase: pyrE (O4N75_09415), pyrE (O4N75_13745).
  Orotidine 5'-phosphate => UMP. Orotidine 5'-phosphate <=> UMP + CO2 (R00965, EC 4.1.1.23). Catalysed by orotidine-5'-phosphate decarboxylase: pyrF (O4N75_00080).
  Iminoaspartate => Quinolinate. Quinolinate + 2 H2O + Orthophosphate <=> Iminoaspartate + Glycerone phosphate (R04292, EC 2.5.1.72). Catalysed by quinolinate synthase: nadA (O4N75_07955).
  Dephospho-CoA => CoA. ATP + Dephospho-CoA <=> ADP + CoA (R00130, EC 2.7.1.24). Catalysed by dephospho-CoA kinase: coaE (O4N75_00435).
  GTP => (8S)-3',8-Cyclo-7,8-dihydroguanosine 5'-triphosphate. GTP + S-Adenosyl-L-methionine + Reduced acceptor <=> (8S)-3',8-Cyclo-7,8-dihydroguanosine 5'-triphosphate + 5'-Deoxyadenosine + L-Methionine + Acceptor (R09394, EC 4.1.99.22). Catalysed by GTP 3',8-cyclase: moaA (O4N75_02680).
  (8S)-3',8-Cyclo-7,8-dihydroguanosine 5'-triphosphate => Precursor Z. (8S)-3',8-Cyclo-7,8-dihydroguanosine 5'-triphosphate + H2O <=> Precursor Z + Diphosphate (R11372, EC 4.6.1.17). Catalysed by cyclic pyranopterin monophosphate synthase: moaC (O4N75_02660).
  Molybdopterin => Adenylated molybdopterin. ATP + Molybdopterin <=> Diphosphate + Adenylated molybdopterin (R09726, EC 2.7.7.75). Catalysed by molybdopterin adenylyltransferase: moaB (O4N75_02665).
  8-Amino-7-(carboxyamino)nonanoate => Dethiobiotin. 8-Amino-7-(carboxyamino)nonanoate + ATP <=> Dethiobiotin + ADP + Orthophosphate (R12934, EC 6.3.3.3). Catalysed by dethiobiotin synthetase: bioD.
  gamma-L-Glutamyl-L-cysteine => Glutathione. ATP + gamma-L-Glutamyl-L-cysteine + Glycine <=> ADP + Orthophosphate + Glutathione (R00497, EC 6.3.2.3). Catalysed by glutathione synthase: gshB (O4N75_01150).
  7,8-Dihydroneopterin 3'-triphosphate => 7,8-Dihydroneopterin. 7,8-Dihydroneopterin 3'-triphosphate + 3 H2O <=> 7,8-Dihydroneopterin + 3 Orthophosphate (R04620, EC 3.1.3.1). Catalysed by alkaline phosphatase D: O4N75_03700, O4N75_09445.
  Chorismate => 4-Amino-4-deoxychorismate. Chorismate + L-Glutamine <=> 4-Amino-4-deoxychorismate + L-Glutamate (R01716, EC 2.6.1.85). Catalysed by para-aminobenzoate synthetase component I: pabB (O4N75_20105).
  Phylloquinone => Phylloquinol. Phylloquinone + NADH + H+ <=> Phylloquinol + NAD+ (R03816, EC 1.6.5.2). Catalysed by NAD(P)H dehydrogenase (quinone): wrbA (O4N75_05110).
  Heme => Heme O. Heme + H2O + trans,trans-Farnesyl diphosphate <=> Heme O + Diphosphate (R07411, EC 2.5.1.141). Catalysed by heme o synthase: cyoE (O4N75_04965).
  Heme O => Heme A. Heme O + H2O + 2 Acceptor <=> Heme A + 2 Reduced acceptor (R07412, EC 1.17.99.9). Catalysed by heme a synthase: O4N75_12445.
  GTP => 7,8-Dihydroneopterin 3'-triphosphate. GTP + H2O <=> 7,8-Dihydroneopterin 3'-triphosphate + Formate (R00424, EC 3.5.4.16). Catalysed by GTP cyclohydrolase IA: folE (O4N75_03715), folE (O4N75_19515).
  Menaquinone => Menaquinol. Menaquinone + H+ + NADH <=> Menaquinol + NAD+ (R02964, EC 1.6.5.2). Catalysed by NAD(P)H dehydrogenase (quinone): wrbA.
  Tetrahydrofolate <=> THF-L-glutamate. ATP + Tetrahydrofolate + L-Glutamate <=> ADP + Orthophosphate + THF-L-glutamate (R00942, EC 6.3.2.17). Catalysed by dihydrofolate synthase / folylpolyglutamate synthase: O4N75_02285.
  4-Amino-5-hydroxymethyl-2-methylpyrimidine => 4-Amino-2-methyl-5-(phosphooxymethyl)pyrimidine. ATP + 4-Amino-5-hydroxymethyl-2-methylpyrimidine <=> ADP + 4-Amino-2-methyl-5-(phosphooxymethyl)pyrimidine (R03471, EC 2.7.1.49). Catalysed by hydroxymethylpyrimidine/phosphomethylpyrimidine kinase: thiD.
  Enzyme N6-(dihydrolipoyl)lysine <=> Enzyme N6-(lipoyl)lysine. Enzyme N6-(dihydrolipoyl)lysine + NAD+ <=> Enzyme N6-(lipoyl)lysine + NADH + H+ (R07618, EC 1.8.1.4). Catalysed by dihydrolipoyl dehydrogenase: lpdA (O4N75_12930), lpdA (O4N75_20920).
  L-Methionine => S-Adenosyl-L-methionine. Orthophosphate + Diphosphate + S-Adenosyl-L-methionine <=> ATP + L-Methionine + H2O (R00177, EC 2.5.1.6). Catalysed by S-adenosylmethionine synthetase: metK (O4N75_00740).
  Nicotinamide => Nicotinate. Nicotinamide + H2O <=> Nicotinate + Ammonia (R01268, EC 3.5.1.19). Catalysed by nicotinamidase/pyrazinamidase: pncA (O4N75_11075).
  Nicotinate => Nicotinate D-ribonucleotide. Nicotinate D-ribonucleotide + Diphosphate + ADP + Orthophosphate <=> Nicotinate + 5-Phospho-alpha-D-ribose 1-diphosphate + ATP + H2O + H+ (R01724, EC 6.3.4.21). Catalysed by nicotinate phosphoribosyltransferase: pncB (O4N75_11730).
  Cob(I)alamin => Cobamide coenzyme. ATP + Cob(I)alamin <=> Triphosphate + Cobamide coenzyme (R01492, EC 2.5.1.17). Catalysed by cob(I)alamin adenosyltransferase: cobO.
  3-(4-Hydroxyphenyl)pyruvate => Homogentisate. 3-(4-Hydroxyphenyl)pyruvate + Oxygen <=> Homogentisate + CO2 (R02521, EC 1.13.11.27). Catalysed by 4-hydroxyphenylpyruvate dioxygenase: hppD (O4N75_15570).
  THF-polyglutamate <=> THF-polyglutamate. ATP + THF-polyglutamate(n) + L-Glutamate <=> ADP + Orthophosphate + THF-polyglutamate(n+1) (R04241, EC 6.3.2.17). Catalysed by dihydrofolate synthase / folylpolyglutamate synthase: O4N75_02285.

[Other genes on the map]
  folK (O4N75_13785): 2-amino-4-hydroxy-6-hydroxymethyldihydropteridine diphosphokinase [K00950; EC 2.7.6.3]

The pathway described above: Biosynthesis of cofactors - Phenylobacterium sp. NIBR 498073
KEGG pathway phey01240
Class: Pathway map

[Modules complete in this genome]
  Adenine ribonucleotide biosynthesis, IMP => ADP,ATP (M00049)
  Coenzyme A biosynthesis, pantothenate => CoA (M00120)
  Biotin biosynthesis, pimeloyl-ACP/CoA => biotin (M00123)
  Lipoic acid biosynthesis, plants and bacteria, octanoyl-ACP => dihydrolipoyl-E2/H (M00881)
